One subsystem of ecModel_batch (SysBioChalmers/EnzymeConstrained_humanModels), a genome-scale metabolic model of Homo sapiens: 115 reactions and 52 genes.

- ethanol + NAD+ → pmet_HMR_3905 in the cytosol. (arm), encoded by ADHFE1 or PTGR3 or ADH5.
- pmet_HMR_3905 [cytosol] + 0.0064977 prot_Q8IWW8 [extracellular] → acetaldehyde [cytosol] + H+ [cytosol] + NADH [cytosol]. (No1), encoded by ADHFE1.
- acetaldehyde + H2O + NADP+ → pmet_HMR_4283 in the cytosol. (arm), encoded by ALDH3B1 or ALDH1A3.
- pmet_HMR_4283 [cytosol] + 7.1592e-06 prot_P43353 [extracellular] → acetate [cytosol] + 2 H+ [cytosol] + NADPH [cytosol]. (No1), encoded by ALDH3B1.
- acetate [cytosol] + ATP [cytosol] + CoA [cytosol] + 2.9551e-08 prot_Q9NR19 [extracellular] → acetyl-CoA [cytosol] + AMP [cytosol] + PPi [cytosol]. (No1), encoded by ACSS2.
- acetate [cytosol] + ATP [cytosol] + H+ [cytosol] + 2.9551e-08 prot_Q9NR19 [extracellular] → acetyl adenylate [cytosol] + PPi [cytosol]. (No1), encoded by ACSS2.
- acetyl adenylate [cytosol] + CoA [cytosol] + 1.917e-06 prot_Q9NR19 [extracellular] → acetyl-CoA [cytosol] + AMP [cytosol] + H+ [cytosol]. (No1), encoded by ACSS2.
- pmet_HMR_4283 [cytosol] + 7.1592e-06 prot_P47895 [extracellular] → acetate [cytosol] + 2 H+ [cytosol] + NADPH [cytosol]. (No2), encoded by ALDH1A3.
- pmet_HMR_3905 [cytosol] + 0.00057249 prot_Q8N4Q0 [extracellular] → acetaldehyde [cytosol] + H+ [cytosol] + NADH [cytosol]. (No2), encoded by PTGR3.
- pmet_HMR_3905 [cytosol] + 1.5288e-07 prot_P11766 [extracellular] → acetaldehyde [cytosol] + H+ [cytosol] + NADH [cytosol]. (No3), encoded by ADH5.
- ethanol [cytosol] + NADP+ [cytosol] + 2.0839e-07 prot_P14550 [extracellular] → acetaldehyde [cytosol] + H+ [cytosol] + NADPH [cytosol]. (No1), encoded by AKR1A1.
- acetaldehyde + H2O + NAD+ → pmet_HMR_8357 in the mitochondria. (arm), encoded by ALDH3A2 or ALDH2 or ALDH1B1 or ALDH9A1 or ALDH7A1.
- pmet_HMR_8357 [mitochondria] + 1.41e-05 prot_P51648 [extracellular] → acetate [mitochondria] + 2 H+ [mitochondria] + NADH [mitochondria]. (No1), encoded by ALDH3A2.
- acetate + ATP + CoA → pmet_HMR_4099 in the mitochondria. (arm), encoded by ACSS3 or ACSS1.
- pmet_HMR_4099 [mitochondria] + 2.9551e-08 prot_Q9H6R3 [extracellular] → acetyl-CoA [mitochondria] + AMP [mitochondria] + PPi [mitochondria]. (No1), encoded by ACSS3.
- pmet_HMR_4099 [mitochondria] + 2.9551e-08 prot_Q9NUB1 [extracellular] → acetyl-CoA [mitochondria] + AMP [mitochondria] + PPi [mitochondria]. (No2), encoded by ACSS1.
- pmet_HMR_8357 [mitochondria] + 1.41e-05 prot_P05091 [extracellular] → acetate [mitochondria] + 2 H+ [mitochondria] + NADH [mitochondria]. (No2), encoded by ALDH2.
- pmet_HMR_8357 [mitochondria] + 1.41e-05 prot_P30837 [extracellular] → acetate [mitochondria] + 2 H+ [mitochondria] + NADH [mitochondria]. (No3), encoded by ALDH1B1.
- pmet_HMR_8357 [mitochondria] + 1.41e-05 prot_P49189 [extracellular] → acetate [mitochondria] + 2 H+ [mitochondria] + NADH [mitochondria]. (No4), encoded by ALDH9A1.
- pmet_HMR_8357 [mitochondria] + 1.41e-05 prot_P49419 [extracellular] → acetate [mitochondria] + 2 H+ [mitochondria] + NADH [mitochondria]. (No5), encoded by ALDH7A1.
- H2O [cytosol] + methylglyoxal [cytosol] + NADP+ [cytosol] + 0.00057249 prot_Q8N4Q0 [extracellular] → 2 H+ [cytosol] + NADPH [cytosol] + pyruvate [cytosol]. (No1), encoded by PTGR3.
- H+ + NADH + pyruvate → pmet_HMR_4388 in the cytosol. (arm), encoded by LDHB or LDHA or UEVLD.
- 1.0046e-06 prot_P07195 [extracellular] + pmet_HMR_4388 [cytosol] → L-lactate [cytosol] + NAD+ [cytosol]. (No1), encoded by LDHB.
- L-lactate + NAD+ → pmet_HMR_4388_REV in the cytosol. (reversible) (arm), encoded by LDHB or LDHA or UEVLD.
- 4.6296e-06 prot_P07195 [extracellular] + pmet_HMR_4388_REV [cytosol] → H+ [cytosol] + NADH [cytosol] + pyruvate [cytosol]. (reversible) (No1), encoded by LDHB.
- 4.6296e-06 prot_P00338 [extracellular] + pmet_HMR_4388_REV [cytosol] → H+ [cytosol] + NADH [cytosol] + pyruvate [cytosol]. (reversible) (No2), encoded by LDHA.
- 4.6296e-06 prot_Q8IX04 [extracellular] + pmet_HMR_4388_REV [cytosol] → H+ [cytosol] + NADH [cytosol] + pyruvate [cytosol]. (reversible) (No3), encoded by UEVLD.
- 1.0046e-06 prot_P00338 [extracellular] + pmet_HMR_4388 [cytosol] → L-lactate [cytosol] + NAD+ [cytosol]. (No2), encoded by LDHA.
- 1.0046e-06 prot_Q8IX04 [extracellular] + pmet_HMR_4388 [cytosol] → L-lactate [cytosol] + NAD+ [cytosol]. (No3), encoded by UEVLD.
- glucose-6-phosphate [endoplasmic reticulum] + H2O [endoplasmic reticulum] + 2.989e-06 prot_Q9BUM1 [extracellular] → glucose [endoplasmic reticulum] + Pi [endoplasmic reticulum]. (No1), encoded by G6PC3.
- H+ [mitochondria] + lipoamide [mitochondria] + pyruvate [mitochondria] + 3.9739e-06 prot_P08559 [extracellular] + 3.9739e-06 prot_P11177 [extracellular] → CO2 [mitochondria] + S-acetyldihydrolipoamide [mitochondria]. (No1), encoded by PDHA1 and PDHB.
- CoA [mitochondria] + S-acetyldihydrolipoamide [mitochondria] + 3.0899e-07 prot_P08559 [extracellular] + 3.0899e-07 prot_P11177 [extracellular] + 3.0899e-07 prot_P09622 [extracellular] + 3.0899e-07 prot_P10515 [extracellular] → acetyl-CoA [mitochondria] + dihydrolipoamide [mitochondria]. (No1), encoded by DLD and PDHA1 and DLAT and PDHB.
- ethanol [peroxisome] + H2O2 [peroxisome] + 1.2801e-09 prot_P04040 [extracellular] → acetaldehyde [peroxisome] + 2 H2O [peroxisome]. (No1), encoded by CAT.
- FAD [mitochondria] + sn-glycerol-3-phosphate [cytosol] + 8.3417e-06 prot_P43304 [extracellular] → DHAP [cytosol] + FADH2 [mitochondria]. Glycerol-3-Phosphate Dehydrogenase (FAD), Mitochondrial (No1), encoded by GPD2.
- DHAP [cytosol] + erythrose-4-phosphate [cytosol] + 4.6529e-06 prot_P04075 [extracellular] → sedoheptulose-1,7-bisphosphate [cytosol]. (No1), encoded by ALDOA.
- DHAP [cytosol] + GAP [cytosol] + 4.6529e-06 prot_P04075 [extracellular] → fructose-1,6-bisphosphate [cytosol]. (No1), encoded by ALDOA.
- fructose-1,6-bisphosphate [cytosol] + 4.6529e-06 prot_P04075 [extracellular] → DHAP [cytosol] + GAP [cytosol]. (reversible) (No1), encoded by ALDOA.
- DHAP [cytosol] + 2.9064e-08 prot_P60174 [extracellular] → GAP [cytosol]. (No1), encoded by TPI1.
- GAP [cytosol] + NAD+ [cytosol] + Pi [cytosol] + 1.3959e-06 prot_P04406 [extracellular] → 1,3-bisphospho-D-glycerate [cytosol] + H+ [cytosol] + NADH [cytosol]. (reversible) (No1), encoded by GAPDH.
- 1,3-bisphospho-D-glycerate + ADP → pmet_HMR_4368 in the cytosol. (arm), encoded by PGK1 or MIA3.
- pmet_HMR_4368 [cytosol] + 1.055e-07 prot_P00558 [extracellular] → 3-phospho-D-glycerate [cytosol] + ATP [cytosol]. (No1), encoded by PGK1.
- 3-phospho-D-glycerate → pmet_HMR_4365_REV in the cytosol. (reversible) (arm), encoded by PGAM1 or BPGM.
- 5.2411e-07 prot_P18669 [extracellular] + pmet_HMR_4365_REV [cytosol] → 2-phospho-D-glycerate [cytosol]. (reversible) (No1), encoded by PGAM1.
- 2-phospho-D-glycerate → pmet_HMR_4363 in the cytosol. (arm), encoded by ENO1 or ENO3 or ENO2.
- pmet_HMR_4363 [cytosol] + 3.4008e-06 prot_P06733 [extracellular] → H2O [cytosol] + PEP [cytosol]. (No1), encoded by ENO1.
- ADP + H+ + PEP → pmet_HMR_4358 in the cytosol. (arm), encoded by PKM or TMEM54 or HCN3.
- pmet_HMR_4358 [cytosol] + 5.8357e-06 prot_P14618 [extracellular] → ATP [cytosol] + pyruvate [cytosol]. (No1), encoded by PKM.
- pmet_HMR_4358 [cytosol] + 5.8357e-06 prot_Q969K7 [extracellular] → ATP [cytosol] + pyruvate [cytosol]. (No2), encoded by TMEM54.
- pmet_HMR_4358 [cytosol] + 5.8357e-06 prot_Q9P1Z3 [extracellular] → ATP [cytosol] + pyruvate [cytosol]. (No3), encoded by HCN3.
- H2O + PEP → pmet_HMR_4363_REV in the cytosol. (reversible) (arm), encoded by ENO1 or ENO3 or ENO2.
- 3.4008e-06 prot_P06733 [extracellular] + pmet_HMR_4363_REV [cytosol] → 2-phospho-D-glycerate [cytosol]. (reversible) (No1), encoded by ENO1.
- 2-phospho-D-glycerate → pmet_HMR_4365 in the cytosol. (arm), encoded by PGAM1 or BPGM.
- pmet_HMR_4365 [cytosol] + 0.075075 prot_P18669 [extracellular] → 3-phospho-D-glycerate [cytosol]. (No1), encoded by PGAM1.
- 3-phospho-D-glycerate + ATP → pmet_HMR_4368_REV in the cytosol. (reversible) (arm), encoded by PGK1 or MIA3.
- 3.3347e-07 prot_P00558 [extracellular] + pmet_HMR_4368_REV [cytosol] → 1,3-bisphospho-D-glycerate [cytosol] + ADP [cytosol]. (reversible) (No1), encoded by PGK1.
- 1,3-bisphospho-D-glycerate + H2O → pmet_HMR_4370 in the cytosol. (arm), encoded by ACYP1 or ACYP2.
- pmet_HMR_4370 [cytosol] + 1.9562e-07 prot_P07311 [extracellular] → 3-phospho-D-glycerate [cytosol] + H+ [cytosol] + Pi [cytosol]. (No1), encoded by ACYP1.
- pmet_HMR_4370 [cytosol] + 1.9562e-07 prot_P14621 [extracellular] → 3-phospho-D-glycerate [cytosol] + H+ [cytosol] + Pi [cytosol]. (No2), encoded by ACYP2.
- 1,3-bisphospho-D-glycerate → pmet_HMR_4371 in the cytosol. (arm), encoded by PGAM1 or BPGM.
- 0.075075 prot_P18669 [extracellular] + pmet_HMR_4371 [cytosol] → 2,3-bisphospho-D-glycerate [cytosol] + H+ [cytosol]. (No1), encoded by PGAM1.
- 2,3-bisphospho-D-glycerate [cytosol] + H2O [cytosol] + 0.075075 prot_P07738 [extracellular] → 3-phospho-D-glycerate [cytosol] + Pi [cytosol]. (No1), encoded by BPGM.
- 0.075075 prot_P07738 [extracellular] + pmet_HMR_4371 [cytosol] → 2,3-bisphospho-D-glycerate [cytosol] + H+ [cytosol]. (No2), encoded by BPGM.
- 1,3-bisphospho-D-glycerate [cytosol] + H+ [cytosol] + NADH [cytosol] + 3.7742e-06 prot_P04406 [extracellular] → GAP [cytosol] + NAD+ [cytosol] + Pi [cytosol]. (No1), encoded by GAPDH.
- GAP [cytosol] + 2.9064e-08 prot_P60174 [extracellular] → DHAP [cytosol]. (reversible) (No1), encoded by TPI1.
- 3.3347e-07 prot_Q5JRA6 [extracellular] + pmet_HMR_4368_REV [cytosol] → 1,3-bisphospho-D-glycerate [cytosol] + ADP [cytosol]. (reversible) (No2), encoded by MIA3.
- pmet_HMR_4365 [cytosol] + 0.075075 prot_P07738 [extracellular] → 3-phospho-D-glycerate [cytosol]. (No2), encoded by BPGM.
- 3.4008e-06 prot_P13929 [extracellular] + pmet_HMR_4363_REV [cytosol] → 2-phospho-D-glycerate [cytosol]. (reversible) (No2), encoded by ENO3.
- 3.4008e-06 prot_P09104 [extracellular] + pmet_HMR_4363_REV [cytosol] → 2-phospho-D-glycerate [cytosol]. (reversible) (No3), encoded by ENO2.
- pmet_HMR_4363 [cytosol] + 3.4008e-06 prot_P13929 [extracellular] → H2O [cytosol] + PEP [cytosol]. (No2), encoded by ENO3.
- pmet_HMR_4363 [cytosol] + 3.4008e-06 prot_P09104 [extracellular] → H2O [cytosol] + PEP [cytosol]. (No3), encoded by ENO2.
- 5.2411e-07 prot_P07738 [extracellular] + pmet_HMR_4365_REV [cytosol] → 2-phospho-D-glycerate [cytosol]. (reversible) (No2), encoded by BPGM.
- pmet_HMR_4368 [cytosol] + 1.055e-07 prot_Q5JRA6 [extracellular] → 3-phospho-D-glycerate [cytosol] + ATP [cytosol]. (No2), encoded by MIA3.
- H+ + NADH + pyruvate → pmet_HMR_4281 in the peroxisome. (arm), encoded by LDHB or LDHA or UEVLD.
- pmet_HMR_4281 [peroxisome] + 1.0046e-06 prot_P07195 [extracellular] → L-lactate [peroxisome] + NAD+ [peroxisome]. (No1), encoded by LDHB.
- L-lactate + NAD+ → pmet_HMR_4281_REV in the peroxisome. (reversible) (arm), encoded by LDHB or LDHA or UEVLD.
- 4.6296e-06 prot_P07195 [extracellular] + pmet_HMR_4281_REV [peroxisome] → H+ [peroxisome] + NADH [peroxisome] + pyruvate [peroxisome]. (reversible) (No1), encoded by LDHB.
- 4.6296e-06 prot_P00338 [extracellular] + pmet_HMR_4281_REV [peroxisome] → H+ [peroxisome] + NADH [peroxisome] + pyruvate [peroxisome]. (reversible) (No2), encoded by LDHA.
- 4.6296e-06 prot_Q8IX04 [extracellular] + pmet_HMR_4281_REV [peroxisome] → H+ [peroxisome] + NADH [peroxisome] + pyruvate [peroxisome]. (reversible) (No3), encoded by UEVLD.
- pmet_HMR_4281 [peroxisome] + 1.0046e-06 prot_P00338 [extracellular] → L-lactate [peroxisome] + NAD+ [peroxisome]. (No2), encoded by LDHA.
- pmet_HMR_4281 [peroxisome] + 1.0046e-06 prot_Q8IX04 [extracellular] → L-lactate [peroxisome] + NAD+ [peroxisome]. (No3), encoded by UEVLD.
- ATP + fructose-6-phosphate → pmet_HMR_4379 in the cytosol. (arm), encoded by PFKP or PFKL or PFKM.
- pmet_HMR_4379 [cytosol] + 7.7809e-07 prot_Q01813 [extracellular] → ADP [cytosol] + fructose-1,6-bisphosphate [cytosol] + H+ [cytosol]. (No1), encoded by PFKP.
- pmet_HMR_4379 [cytosol] + 7.7809e-07 prot_P17858 [extracellular] → ADP [cytosol] + fructose-1,6-bisphosphate [cytosol] + H+ [cytosol]. (No2), encoded by PFKL.
- pmet_HMR_4379 [cytosol] + 7.7809e-07 prot_P08237 [extracellular] → ADP [cytosol] + fructose-1,6-bisphosphate [cytosol] + H+ [cytosol]. (No3), encoded by PFKM.
- fructose-6-phosphate + UTP → pmet_HMR_4301 in the cytosol. (arm), encoded by PFKP or PFKL or PFKM or CFAP410.
- 7.7809e-07 prot_Q01813 [extracellular] + pmet_HMR_4301 [cytosol] → fructose-1,6-bisphosphate [cytosol] + H+ [cytosol] + UDP [cytosol]. (No1), encoded by PFKP.
- 7.7809e-07 prot_P17858 [extracellular] + pmet_HMR_4301 [cytosol] → fructose-1,6-bisphosphate [cytosol] + H+ [cytosol] + UDP [cytosol]. (No2), encoded by PFKL.
- 7.7809e-07 prot_P08237 [extracellular] + pmet_HMR_4301 [cytosol] → fructose-1,6-bisphosphate [cytosol] + H+ [cytosol] + UDP [cytosol]. (No3), encoded by PFKM.
- pmet_HMR_4301 [cytosol] + 7.7809e-07 prot_O43822 [extracellular] → fructose-1,6-bisphosphate [cytosol] + H+ [cytosol] + UDP [cytosol]. (No4), encoded by CFAP410.
- fructose-6-phosphate [cytosol] + 8.3417e-08 prot_P06744 [extracellular] → glucose-6-phosphate [cytosol]. (No1), encoded by GPI.
- glucose-6-phosphate [cytosol] + 8.3417e-08 prot_P06744 [extracellular] → fructose-6-phosphate [cytosol]. (reversible) (No1), encoded by GPI.
- fructose-6-phosphate [cytosol] + 8.3417e-08 prot_P06744 [extracellular] → beta-D-glucose-6-phosphate [cytosol]. (reversible) (No1), encoded by GPI.
- beta-D-glucose-6-phosphate [cytosol] + 8.3417e-08 prot_P06744 [extracellular] → glucose-6-phosphate [cytosol]. (No1), encoded by GPI.
- glucose-6-phosphate → pmet_HMR_4396_REV in the cytosol. (reversible) (arm), encoded by PGM1 or PGM5 or PGM2.
- 1.6751e-07 prot_P36871 [extracellular] + pmet_HMR_4396_REV [cytosol] → glucose-1-phosphate [cytosol]. (reversible) (No1), encoded by PGM1.
- glucose-1-phosphate → pmet_HMR_4396 in the cytosol. (arm), encoded by PGM1 or PGM5 or PGM2.
- pmet_HMR_4396 [cytosol] + 1.6751e-07 prot_P36871 [extracellular] → glucose-6-phosphate [cytosol]. (No1), encoded by PGM1.
- glucose-6-phosphate [cytosol] + 8.3417e-08 prot_P06744 [extracellular] → beta-D-glucose-6-phosphate [cytosol]. (reversible) (No1), encoded by GPI.
- beta-D-glucose-6-phosphate [cytosol] + 8.3417e-08 prot_P06744 [extracellular] → fructose-6-phosphate [cytosol]. (No1), encoded by GPI.
- pmet_HMR_4396 [cytosol] + 1.6751e-07 prot_Q15124 [extracellular] → glucose-6-phosphate [cytosol]. (No2), encoded by PGM5.
- pmet_HMR_4396 [cytosol] + 1.6751e-07 prot_Q96G03 [extracellular] → glucose-6-phosphate [cytosol]. (No3), encoded by PGM2.
- 1.6751e-07 prot_Q15124 [extracellular] + pmet_HMR_4396_REV [cytosol] → glucose-1-phosphate [cytosol]. (reversible) (No2), encoded by PGM5.
- 1.6751e-07 prot_Q96G03 [extracellular] + pmet_HMR_4396_REV [cytosol] → glucose-1-phosphate [cytosol]. (reversible) (No3), encoded by PGM2.
- ATP + glucose → pmet_HMR_4394 in the cytosol. (arm), encoded by HKDC1 or HK1 or ADPGK or HK2.
- pmet_HMR_4394 [cytosol] + 4.4587e-06 prot_Q2TB90 [extracellular] → ADP [cytosol] + glucose-6-phosphate [cytosol] + H+ [cytosol]. (No1), encoded by HKDC1.
- pmet_HMR_4394 [cytosol] + 4.4587e-06 prot_P19367 [extracellular] → ADP [cytosol] + glucose-6-phosphate [cytosol] + H+ [cytosol]. (No2), encoded by HK1.
- pmet_HMR_4394 [cytosol] + 2.3946e-06 prot_Q9BRR6 [extracellular] → ADP [cytosol] + glucose-6-phosphate [cytosol] + H+ [cytosol]. (No3), encoded by ADPGK.
- pmet_HMR_4394 [cytosol] + 4.4587e-06 prot_P52789 [extracellular] → ADP [cytosol] + glucose-6-phosphate [cytosol] + H+ [cytosol]. (No4), encoded by HK2.
- beta-D-glucose [cytosol] + 2.3148e-08 prot_Q96C23 [extracellular] → glucose [cytosol]. (No1), encoded by GALM.
- glucose [cytosol] + 2.3148e-08 prot_Q96C23 [extracellular] → beta-D-glucose [cytosol]. (reversible) (No1), encoded by GALM.
- ATP + beta-D-glucose → pmet_HMR_7746 in the cytosol. (arm), encoded by HKDC1 or HK1 or HK2.
- 4.4587e-06 prot_Q2TB90 [extracellular] + pmet_HMR_7746 [cytosol] → ADP [cytosol] + beta-D-glucose-6-phosphate [cytosol] + H+ [cytosol]. (No1), encoded by HKDC1.
- 4.4587e-06 prot_P19367 [extracellular] + pmet_HMR_7746 [cytosol] → ADP [cytosol] + beta-D-glucose-6-phosphate [cytosol] + H+ [cytosol]. (No2), encoded by HK1.
- 4.4587e-06 prot_P52789 [extracellular] + pmet_HMR_7746 [cytosol] → ADP [cytosol] + beta-D-glucose-6-phosphate [cytosol] + H+ [cytosol]. (No3), encoded by HK2.
- ADP [cytosol] + beta-D-glucose [cytosol] + 2.3946e-06 prot_Q9BRR6 [extracellular] → AMP [cytosol] + beta-D-glucose-6-phosphate [cytosol] + H+ [cytosol]. (No1), encoded by ADPGK.

Genes: ADHFE1, PTGR3, ADH5, AKR1A1, ACSS2, ACSS3, ACSS1, LDHB, LDHA, UEVLD, ALDH3B1, ALDH1A3, ALDH3A2, ALDH2, ALDH1B1, ALDH9A1, ALDH7A1, PFKP, PFKL, PFKM, CFAP410, ALDOA, PKM, TMEM54, HCN3, ENO1, ENO3, ENO2, PGAM1, BPGM, PGK1, MIA3, ACYP1, ACYP2, GAPDH, GPI, TPI1, HKDC1, HK1, ADPGK, HK2, PGM1, PGM5, PGM2, G6PC3, PDHA1, PDHB, DLD, DLAT, GALM, CAT, GPD2

Subsystem: Glycolysis / Gluconeogenesis